One subsystem of Lactobacillus crispatus strain OAB24-B (Tjmoutinho/Lactobacillus), a genome-scale metabolic model of Lactobacillus crispatus: 9 reactions and 5 genes.
The model file names no subsystems; reactions are grouped by the subsystem or pathway that their identifiers have in BiGG, VMH, KEGG or MetaCyc, so a group may be only a fragment of its pathway.

1. ATP:pantothenate 4'-phosphotransferase, EC 2.7.1.33
   ATP + PAN <=> ADP + H+ + 4-phosphopantothenate  (cytosol)
   Genes: (47770__SBML_DOT+SBML_DOT__peg_._1444 or 47770__SBML_DOT+SBML_DOT__peg_._869) or (47770__SBML_DOT+SBML_DOT__peg_._1444 or 47770__SBML_DOT+SBML_DOT__peg_._869)

2. (R)-4'-Phosphopantothenate:L-cysteine ligase, EC 6.3.2.5
   CTP + L-Cysteine + 4-phosphopantothenate => PPi + CMP + 2 H+ + (R)-4'-Phosphopantothenoyl-L-cysteine  (cytosol)
   Genes: 47770__SBML_DOT+SBML_DOT__peg_._1599

3. ATP:pantothenate 4'-phosphotransferase, EC 2.7.1.33
   ATP + N-Pantothenoylcysteine <=> ADP + H+ + (R)-4'-Phosphopantothenoyl-L-cysteine  (cytosol)
   Genes: 47770__SBML_DOT+SBML_DOT__peg_._1444 or 47770__SBML_DOT+SBML_DOT__peg_._869

4. N-[(R)-4'-Phosphopantothenoyl]-L-cysteine carboxy-lyase, EC 4.1.1.36
   H+ + (R)-4'-Phosphopantothenoyl-L-cysteine => CO2 + Phosphopantetheine  (cytosol)
   Genes: 47770__SBML_DOT+SBML_DOT__peg_._1599 and 47770__SBML_DOT+SBML_DOT__peg_._1599

5. ATP:pantetheine-4'-phosphate adenylyltransferase, EC 2.7.7.3
   ATP + Phosphopantetheine <=> PPi + Dephospho-CoA  (cytosol)
   Genes: 47770__SBML_DOT+SBML_DOT__peg_._1813

6. ATP:dephospho-CoA 3'-phosphotransferase, EC 2.7.1.24
   ATP + Dephospho-CoA => ADP + CoA + H+  (cytosol)
   Genes: 47770__SBML_DOT+SBML_DOT__peg_._2203

7. ATP:pantothenate 4'-phosphotransferase, EC 2.7.1.33, 2.7.1.34
   ATP + Pantetheine <=> ADP + H+ + Phosphopantetheine  (cytosol)
   Genes: 47770__SBML_DOT+SBML_DOT__peg_._1444 or 47770__SBML_DOT+SBML_DOT__peg_._869

8. [Acyl-carrier-protein] 4'-pantetheine-phosphohydrolase, EC 3.1.4.14
   2 H+ + Phosphopantetheine + apo-ACP => H2O + ACP  (cytosol)

9. (R)-4'-Phosphopantothenate:L-cysteine ligase, EC 6.3.2.5, 6.3.2.51
   ATP + L-Cysteine + 4-phosphopantothenate => PPi + AMP + 2 H+ + (R)-4'-Phosphopantothenoyl-L-cysteine  (cytosol)
   Genes: 47770__SBML_DOT+SBML_DOT__peg_._1599

Genes: 47770__SBML_DOT+SBML_DOT__peg_._1599, 47770__SBML_DOT+SBML_DOT__peg_._2203, 47770__SBML_DOT+SBML_DOT__peg_._1813, 47770__SBML_DOT+SBML_DOT__peg_._1444, 47770__SBML_DOT+SBML_DOT__peg_._869

Subsystem: Pantothenate and CoA biosynthesis